999416.50 (emmamglass/PATHGENN): Ether lipid metabolism
Organism: Parabacteroides distasonis CL03T12C09
3 reactions and 4 genes.
The model file names no subsystems; reactions are grouped by the subsystem or pathway that their identifiers have in BiGG, VMH, KEGG or MetaCyc, so a group may be only a fragment of its pathway.
The model names genes by KEGG entries, such as fsi:Flexsi_0525. These are probably homologs, not this organism's own genes.

reaction | equation | compartment | EC | gene rule | PMID
rxn33140_c: R07385 | Plasmenylethanolamine + H2O <=> Aminoethanol + 2-Acyl-1-(1-alkenyl)-sn-glycero-3-phosphate + H+ | cytosol | 3.1.4.4 | fsi:Flexsi_0525 or dex:HWD60_04795 or prb:X636_23710 | -
rxn07264_c: Plasmanylcholine 2-acylhydrolase | 1-Radyl-2-acyl-sn-glycero-3-phosphocholine + H2O <=> 1-Alkyl-sn-glycero-3-phosphocholine + Carboxylic acid + H+ | cytosol | 3.1.1.4 | parc:CI960_03480 | -
rxn07256_c: Plasmenylethanolamine 2-acylhydrolase | H2O + Plasmenylethanolamine <=> 1-Alkenylglycerophosphoethanolamine + Carboxylic acid + H+ | cytosol | 3.1.1.4 | parc:CI960_03480 | -

Genes: fsi:Flexsi_0525, dex:HWD60_04795, prb:X636_23710, parc:CI960_03480